RA11 (SystemsBioinformatics/pub-data): quinate degradation II
Organism: Pseudomonas putida KT2440
3 reactions and 5 genes.

1. quinate dehydrogenase, EC 1.1.1.24
   NAD+ + L-quinate => 3-dehydroquinate + NADH + H+  (system)
   Genes: PP_2406

2. dehydroquinate dehydratase;3-dehydroquinate dehydratase, EC 4.2.1.10
   3-dehydroquinate <=> 3-dehydroshikimate + H2O  (system)
   Genes: PP_0560 or PP_2407 or PP_3003

3. 3-dehydroshikimate dehydratase, EC 4.2.1.118
   3-dehydroshikimate => protocatechuate + H2O  (system)
   Genes: PP_2554

Genes: PP_2554, PP_2406, PP_0560, PP_2407, PP_3003